Fructose and mannose metabolism in Escherichia coli 96 0109
Subsystem of AGORA2 Escherichia coli 96 0109, a genome-scale metabolic model of Escherichia coli 96 0109, version 2.01. It holds 33 reactions and 59 genes.

- Glycitol + NADP+ ⇌ Aldose + H+ + NADPH in the cytosol. Alditol:NADP+ 1-oxidoreductase, encoded by WP_001186359.1.
- Glycitol + NAD+ ⇌ Aldose + H+ + NADH in the cytosol. Alditol:NAD+ 1-oxidoreductase, encoded by WP_001186359.1.
- NADP+ + D-glucitol ⇌ D-glucose + H+ + NADPH in the cytosol. alpha-D-Glucose:NADP+ 1-oxidoreductase, encoded by WP_001186359.1.
- D-glucose ⇌ D-Fructose in the cytosol. xylose isomerase (EC 5.3.1.5), encoded by (BE05_RS24175 or WP_001149589.1) or (WP_000789986.1 or BE05_RS26910).
- beta-D-Fructose 2-phosphate + H2O ⇌ D-Fructose + H+ + phosphate in the cytosol. D-Fructose 2-phosphate phosphatase, encoded by WP_001302045.1.
- ATP + D-Fructose → ADP + D-Fructose 6-phosphate + H+ in the cytosol. Hexokinase (D-Fructose:ATP) (EC 2.7.1.1, 2.7.1.4), no gene assigned.
- ADP + D-Fructose 6-phosphate ⇌ AMP + D-Fructose 1,6-bisphosphate + H+ in the cytosol. ADP:D-fructose-6-phosphate 1-phosphotransferase, encoded by WP_000621641.1 or WP_001300603.1 or BE05_RS25465.
- D-Mannitol 1-phosphate + NAD+ ⇌ D-Fructose 6-phosphate + H+ + NADH in the cytosol. mannitol-1-phosphate 5-dehydrogenase (EC 1.1.1.17), encoded by (WP_000645404.1 or WP_071593487.1 or BE05_RS24330 or WP_071525045.1) or (BE05_RS24330 or WP_000645404.1 or WP_071593487.1 or WP_071525045.1).
- D-Mannose 6-phosphate ⇌ D-Fructose 6-phosphate in the cytosol. Mannose-6-Phosphate Isomerase (EC 5.3.1.8), encoded by BE05_RS15775 or BE05_RS13145 or BE05_RS15675 or WP_001170658.1.
- NAD+ + D-Sorbitol 6-phosphate ⇌ D-Fructose 6-phosphate + H+ + NADH in the cytosol. sorbitol-6-phosphate dehydrogenase (EC 1.1.1.140), encoded by (BE05_RS19425 or BE05_RS26885 or WP_001195421.1) or (WP_001195421.1 or BE05_RS26885 or BE05_RS19425).
- ATP + D-Fructose → ADP + D-Fructose 1-phosphate + H+ in the cytosol. Ketohexokinase (EC 2.7.1.3), encoded by BE05_RS26630.
- D-Fructose 1-phosphate ⇌ Dihydroxyacetone phosphate + D-Glyceraldehyde in the cytosol. D-Fructose 1-Phosphate D-Glyceraldehyde-3-Phosphate-Lyase (EC 4.1.2.13), encoded by (BE05_RS20690 or BE05_RS31475) or WP_000440775.1.
- L-Fuculose 1-phosphate ⇌ Dihydroxyacetone phosphate + (S)-lactaldehyde in the cytosol. L-fuculose 1-phosphate aldolase (EC 4.1.2.17), encoded by BE05_RS19945 or BE05_RS21770.
- L-Rhamnulose 1-phosphate ⇌ Dihydroxyacetone phosphate + (S)-lactaldehyde in the cytosol. Rhamnulose-1-phosphate aldolase (EC 4.1.2.19), encoded by WP_001179721.1 or BE05_RS26225.
- ATP + D-Glyceraldehyde → ADP + Glyceraldehyde 3-phosphate + H+ in the cytosol. Triokinase (EC 2.7.1.28), encoded by WP_000706350.1 or WP_001301934.1 or BE05_RS03905.
- 2-(alpha-D-Mannosyl)-3-phosphoglycerate + H2O ⇌ H+ + 2(alpha-D-Mannosyl)-D-glycerate + phosphate in the cytosol. alpha-D-mannosyl-3-phosphoglycerate phosphohydrolase, encoded by WP_001303848.1.
- ATP + Erythritol ⇌ ADP + D-Erythritol 4-phosphate in the cytosol. ATP:erythritol 4-phosphotransferase, encoded by BE05_RS26355 or WP_000136788.1.
- beta-D-fructofuranose 2,6-bisphosphate(4-) + H2O → D-Fructose 6-phosphate + phosphate in the cytosol. Fructose-2, 6-Bisphosphate 2-Phosphatase (EC 3.1.3.46), encoded by BE05_RS03670.
- L-fucose ⇌ L-fuculose in the cytosol. L-fucose isomerase (EC 5.3.1.25), encoded by BE05_RS19955 or WP_001033899.1.
- ATP + L-fuculose → ADP + L-Fuculose 1-phosphate + H+ in the cytosol. L-fuculokinase (EC 2.7.1.51), encoded by WP_000808389.1 or BE05_RS19960.
- ATP + L-fucose → ADP + L-Fucose 1-phosphate + H+ in the cytosol. Fucokinase (EC 2.7.1.52), encoded by BE05_RS16570 or WP_000091263.1.
- ATP + D-Mannose → ADP + H+ + D-Mannose 6-phosphate in the cytosol. Hexokinase (D-Mannose:ATP) (EC 2.7.1.1, 2.7.1.7), no gene assigned.
- D-Mannose 1-phosphate ⇌ D-Mannose 6-phosphate in the cytosol. Phosphomannomutase (EC 5.4.2.8), encoded by BE05_RS15670 or BE05_RS15770.
- GDP + H+ + D-Mannose 1-phosphate → GDP-alpha-D-mannose(2-) + phosphate in the cytosol. Mannose-1-Phosphate Guanylyltransferase (GDP) (EC 2.7.7.22), encoded by (BE05_RS15675 or BE05_RS15775) or (BE05_RS15675 or BE05_RS15775).
- GDP-alpha-D-mannose(2-) → GDP-4-dehydro-6-deoxy-alpha-D-mannose(2-) + H2O in the cytosol. GDP-D-Mannose Dehydratase (EC 4.2.1.47), encoded by BE05_RS15795 or WP_000169624.1 or BE05_RS15690 or WP_000048190.1.
- GDP-4-dehydro-6-deoxy-alpha-D-mannose(2-) + H+ + NADPH → GDP-L-fucose(2-) + NADP+ in the cytosol. GDP-L-Fucose Synthase (EC 1.1.1.271), encoded by BE05_RS15685 or BE05_RS15790.
- H2O + mannotriose (beta-1,4) ⇌ D-Galactose + Melibiose in the cytosol. Alpha-galactosidase (EC 3.2.1.22), encoded by BE05_RS27420.
- H2O + D-Mannitol 1-phosphate → D-Mannitol + phosphate in the cytosol. mannitol 1 phosphatase, encoded by BE05_RS07200.
- L-Rhamnose ⇌ L-Rhamnulose in the cytosol. L-rhamnose isomerase (EC 5.3.1.14), encoded by (WP_001301857.1 or BE05_RS26230) or (BE05_RS26230 or WP_001301857.1).
- ATP + L-Rhamnulose → ADP + H+ + L-Rhamnulose 1-phosphate in the cytosol. rhamnulokinase (EC 2.7.1.5), encoded by BE05_RS26235 or WP_000144081.1.
- H2O + NAD+ + Salicylaldehyde ⇌ 2 H+ + NADH + Salicylic acid, o-Hydroxybenzoic acid in the cytosol. salicylaldehyde:NAD+ oxidoreductase, encoded by WP_000799956.1 or BE05_RS23230.
- NADPH + L-Sorbose 1-phosphate ⇌ NADP+ + D-Sorbitol 6-phosphate in the cytosol. L-sorbose 1-phosphate reductase (EC 1.1.1.-), encoded by BE05_RS26860 or WP_000858545.1.
- NADP+ + xylitol ⇌ H+ + NADPH + aldehydo-D-xylose in the cytosol. Xylitol:NADP+ oxidoreductase (EC 1.1.1.179), encoded by WP_001186359.1.

Genes: WP_000621641.1, WP_001300603.1, BE05_RS25465, WP_001186359.1, WP_001303848.1, WP_001302045.1, BE05_RS26355, WP_000136788.1, BE05_RS20690, BE05_RS31475, WP_000440775.1, BE05_RS03670, BE05_RS19955, WP_001033899.1, WP_000808389.1, BE05_RS19960, BE05_RS19945, BE05_RS21770, BE05_RS16570, WP_000091263.1, BE05_RS15685, BE05_RS15790, BE05_RS15795, WP_000169624.1, BE05_RS15690, WP_000048190.1, BE05_RS26630, WP_000645404.1, WP_071593487.1, BE05_RS24330, WP_071525045.1, BE05_RS15675, BE05_RS15775, BE05_RS13145, WP_001170658.1, BE05_RS27420, BE05_RS07200, BE05_RS15670, BE05_RS15770, WP_001301857.1, BE05_RS26230, BE05_RS26235, WP_000144081.1, WP_001179721.1, BE05_RS26225, BE05_RS19425, BE05_RS26885, WP_001195421.1, WP_000799956.1, BE05_RS23230, BE05_RS26860, WP_000858545.1, WP_000706350.1, WP_001301934.1, BE05_RS03905, BE05_RS24175, WP_001149589.1, WP_000789986.1, BE05_RS26910